One subsystem of Genome-scale model of Yarrowia lipolytica W29 (yhong075-sketch/iyali26_gem), a genome-scale metabolic model of Yarrowia lipolytica: 4 reactions and 8 genes.

reaction | equation | compartment | EC | gene rule | PMID
2 octaprenyl 6 hydroxyphenol methylase nuclear | 2-Octaprenyl-6-hydroxyphenol (5 repeating units) + S-Adenosyl-L-methionine -> Ps hs 18 1 18 1 + 2-Octaprenyl-6-methoxyphenol (5 repeating units) + S-Adenosyl-L-homocysteine | nucleus | - | COBRAProtein1054 [YALI1E01159g] | -
Hydroxybenzoate octaprenyltransferase | 4-Hydroxybenzoate + All-trans-Octaprenyl diphosphate (5 repeating units) -> Diphosphate + 3 Hexaprenyl 4 hydroxybenzoate | cytoplasm | - | (COBRAProtein1055 [YALI1E11415g] and COBRAProtein223 [YALI1B21088g]) or (COBRAProtein1056 [YALI1E16694g] and COBRAProtein1057 [YALI1E33302g]) or COBRAProtein249 [YALI1D21543g] or (COBRAProtein224 [YALI1D17983g] and COBRAProtein223 [YALI1B21088g]) | -
Octaprenyl hydroxybenzoate decarboxylase | Ps hs 18 1 18 1 + 3 Hexaprenyl 4 hydroxybenzoate -> Carbon monoxide + 2-Octaprenylphenol (5 repeating units) | cytoplasm | - | COBRAProtein572 [YALI1E07601g] | -
2 Octaprenylphenol hydroxylase | 0.5 Oxypurinol + 2-Octaprenylphenol (5 repeating units) -> 2-Octaprenyl-6-hydroxyphenol (5 repeating units) | cytoplasm | - | - | -

Genes: COBRAProtein1054, COBRAProtein572, COBRAProtein1055, COBRAProtein223, COBRAProtein1056, COBRAProtein1057, COBRAProtein249, COBRAProtein224

Subsystem: Quinone Biosynthesis